370_genome (pavan-kumar-s/community_modelling): mannitol cycle
Organism: an organism or community that the file does not name
3 reactions.

- ATP + D-Fructose -> H+ + ADP + D-fructose-6-phosphate in the cytosol. ATP:D-fructose 6-phosphotransferase (EC 2.7.1.4), no gene assigned.
- ATP + D-Fructose -> H+ + ADP + 6-O-phosphonato-beta-D-fructofuranose in the cytosol. ATP:D-fructose 6-phosphotransferase (EC 2.7.1.4), no gene assigned.
- ATP + FRUCTOSE -> H+ + ADP + 6-O-phosphonato-beta-D-fructofuranose in the cytosol. ATP:D-fructose 6-phosphotransferase (EC 2.7.1.4), no gene assigned.